One subsystem of AGORA2 Mycobacterium avium subsp paratuberculosis MAP4, a genome-scale metabolic model of Mycobacterium avium subsp paratuberculosis MAP4, version 2.01: 110 reactions and 72 genes.
Reactions are grouped by the subsystem they have in other AGORA2 strains.

1. 5-aminosalicylic acid permease
   5-Aminosalicylic Acid (Mesalamine) [extracellular] ⇌ 5-Aminosalicylic Acid (Mesalamine) [cytoplasm]

2. N-Acetyl-5-Aminosalicylic Acid permease
   N-Acetyl-5-Aminosalicylic Acid [cytoplasm] ⇌ N-Acetyl-5-Aminosalicylic Acid [extracellular]

3. Acetaldehyde Reversible Transport
   Acetaldehyde [extracellular] ⇌ Acetaldehyde [cytoplasm]

4. N-Acetylisoniazid permease
   N-Acetylisoniazid [cytoplasm] ⇌ N-Acetylisoniazid [extracellular]

5. acetate transporter
   Acetate [extracellular] ⇌ Acetate [cytoplasm]

6. Adenosylcobalamin transport via ABC system
   Adenosylcobalamin [extracellular] + ATP [cytoplasm] + Water [cytoplasm] → Adenosylcobalamin [cytoplasm] + ADP [cytoplasm] + proton [cytoplasm] + hydrogenphosphate [cytoplasm]
   Genes: 1199187.3.42_56.peg

7. L-alanyl-L-aspartate transport via ABC system
   L-alanyl-L-aspartate [extracellular] + ATP [cytoplasm] + Water [cytoplasm] → ADP [cytoplasm] + L-alanyl-L-aspartate [cytoplasm] + proton [cytoplasm] + hydrogenphosphate [cytoplasm]
   Genes: MAP4_RS06620 or MAP4_RS17235 or MAP4_RS06610

8. L-alanyl-L-glutamine transport via ABC system
   L-alanyl-L-glutamine [extracellular] + ATP [cytoplasm] + Water [cytoplasm] → ADP [cytoplasm] + L-alanyl-L-glutamine [cytoplasm] + proton [cytoplasm] + hydrogenphosphate [cytoplasm]
   Genes: MAP4_RS06620 or MAP4_RS17235 or MAP4_RS06610

9. L-alanyl-L-glutamate transport via ABC system
   L-alanyl-L-glutamate [extracellular] + ATP [cytoplasm] + Water [cytoplasm] → ADP [cytoplasm] + L-alanyl-L-glutamate [cytoplasm] + proton [cytoplasm] + hydrogenphosphate [cytoplasm]
   Genes: MAP4_RS06620 or MAP4_RS17235 or MAP4_RS06610

10. L-alanylglycine transport via ABC system
   L-alanylglycine [extracellular] + ATP [cytoplasm] + Water [cytoplasm] → ADP [cytoplasm] + L-alanylglycine [cytoplasm] + proton [cytoplasm] + hydrogenphosphate [cytoplasm]
   Genes: MAP4_RS06620 or MAP4_RS17235 or MAP4_RS06610

11. L-alanyl-L-histidine transport via ABC system
   L-alanyl-L-histidine [extracellular] + ATP [cytoplasm] + Water [cytoplasm] → ADP [cytoplasm] + L-alanyl-L-histidine [cytoplasm] + proton [cytoplasm] + hydrogenphosphate [cytoplasm]
   Genes: MAP4_RS06620 or MAP4_RS17235 or MAP4_RS06610

12. L-alanyl-L-leucine transport via ABC system
   L-alanyl-L-leucine [extracellular] + ATP [cytoplasm] + Water [cytoplasm] → ADP [cytoplasm] + L-alanyl-L-leucine [cytoplasm] + proton [cytoplasm] + hydrogenphosphate [cytoplasm]
   Genes: MAP4_RS06620 or MAP4_RS17235 or MAP4_RS06610

13. L-alanyl-L-threonine transport via ABC system
   L-alanyl-L-threonine [extracellular] + ATP [cytoplasm] + Water [cytoplasm] → ADP [cytoplasm] + L-alanyl-L-threonine [cytoplasm] + proton [cytoplasm] + hydrogenphosphate [cytoplasm]
   Genes: MAP4_RS06620 or MAP4_RS17235 or MAP4_RS06610

14. L-arabinose transport via ABC system, EC 3.6.3.17
   L-arabinose [extracellular] + ATP [cytoplasm] + Water [cytoplasm] → ADP [cytoplasm] + L-arabinose [cytoplasm] + proton [cytoplasm] + hydrogenphosphate [cytoplasm]
   Genes: unknown gene and MAP4_RS08685 and unknown gene

15. arsenite transport via diffusion
   arsenite [extracellular] ⇌ arsenite [cytoplasm]
   Genes: MAP4_RS16845

16. Arsenate transport via permease
   arsenate [extracellular] ⇌ arsenate [cytoplasm]
   Genes: MAP4_RS16845

17. butanesulfonate transport via ABC system
   ATP [cytoplasm] + butanesulfonate [extracellular] + Water [cytoplasm] → ADP [cytoplasm] + butanesulfonate [cytoplasm] + proton [cytoplasm] + hydrogenphosphate [cytoplasm]
   Genes: (MAP4_RS10100 or MAP4_RS18590) and (MAP4_RS10095 or MAP4_RS18580) and (MAP4_RS18585 or MAP4_RS10105)

18. Benzamide transport via proton symport
   Benzamide [extracellular] + proton [extracellular] ⇌ Benzamide [cytoplasm] + proton [cytoplasm]

19. beta-glucuronidase reaction product export Benzoate
   benzoate [cytoplasm] → benzoate [extracellular]

20. Calcium transport via proton antiport, irreversible
   calcium(2+) [extracellular] + proton [cytoplasm] → calcium(2+) [cytoplasm] + proton [extracellular]
   Genes: MAP4_RS12695

21. Cob(1)alamin transport via ABC system, EC 3.6.3.33
   ATP [cytoplasm] + Cob(I)alamin [extracellular] + Water [cytoplasm] → ADP [cytoplasm] + Cob(I)alamin [cytoplasm] + proton [cytoplasm] + hydrogenphosphate [cytoplasm]
   Genes: unknown genes and MAP4_RS00205

22. Cob(II)alamin transport via ABC system
   ATP [cytoplasm] + Cob(II)alamin [extracellular] + Water [cytoplasm] → ADP [cytoplasm] + Cob(II)alamin [cytoplasm] + proton [cytoplasm] + hydrogenphosphate [cytoplasm]
   Genes: unknown gene and MAP4_RS00205 and unknown gene

23. cadmium transport out via ABC system, EC 3.6.3.3, 3.6.3.46
   ATP [cytoplasm] + Cadmium [cytoplasm] + Water [cytoplasm] → ADP [cytoplasm] + Cadmium [extracellular] + proton [cytoplasm] + hydrogenphosphate [cytoplasm]
   Genes: MAP4_RS21975

24. cadmium transport out via antiport, reversible
   Cadmium [cytoplasm] + proton [extracellular] + potassium [extracellular] ⇌ Cadmium [extracellular] + proton [cytoplasm] + potassium [cytoplasm]
   Genes: MAP4_RS19840

25. potassium transport via uniport reversible (facilitated diffusion)
   potassium [extracellular] ⇌ potassium [cytoplasm]

26. potassium proton antiporter irreversible
   proton [extracellular] + potassium [cytoplasm] → proton [cytoplasm] + potassium [extracellular]
   Genes: MAP4_RS04950 or MAP4_RS04955

27. H+/K+ Gastric/Non-Gastric P-ATPase And ABC ATPase, EC 3.6.3.10, 3.6.3.12
   ATP [cytoplasm] + Water [cytoplasm] + potassium [extracellular] → ADP [cytoplasm] + proton [extracellular] + potassium [cytoplasm] + hydrogenphosphate [cytoplasm]
   Genes: MAP4_RS14235 or MAP4_RS14245

28. Zinc transport out via antiport
   proton [extracellular] + potassium [extracellular] + Zinc [cytoplasm] ⇌ proton [cytoplasm] + potassium [cytoplasm] + Zinc [extracellular]
   Genes: MAP4_RS19840

29. zinc transport via ABC system, EC 3.6.3.5
   ATP [cytoplasm] + Water [cytoplasm] + Zinc [extracellular] → ADP [cytoplasm] + proton [cytoplasm] + hydrogenphosphate [cytoplasm] + Zinc [cytoplasm]
   Genes: (MAP4_RS16820 or MAP4_RS19365) and (MAP4_RS16830 or MAP4_RS19355) and (MAP4_RS16825 or MAP4_RS19360)

30. L-cysteinylglycine transport via ABC system
   ATP [cytoplasm] + L-cysteinylglycine [extracellular] + Water [cytoplasm] → ADP [cytoplasm] + L-cysteinylglycine [cytoplasm] + proton [cytoplasm] + hydrogenphosphate [cytoplasm]
   Genes: MAP4_RS06620 or MAP4_RS17235 or MAP4_RS06610

31. CO2 Transporter via Diffusion
   Carbon dioxide [extracellular] ⇌ Carbon dioxide [cytoplasm]

32. cobalt transport in/out via permease (no H+)
   Co2+ [cytoplasm] ⇌ Co2+ [extracellular]
   Genes: MAP4_RS06355

33. Gemcitabine (2,2-difluorodeoxycytidine) Purine nucleoside ABC transporter
   ATP [cytoplasm] + Gemcitabine [extracellular] + Water [cytoplasm] → ADP [cytoplasm] + Gemcitabine [cytoplasm] + proton [cytoplasm] + hydrogenphosphate [cytoplasm]

34. 2,2-Difluorodeoxyuridine export
   2,2-Difluorodeoxyuridine [cytoplasm] → 2,2-Difluorodeoxyuridine [extracellular]

35. 2,3-dihydroxicinnamic acid transport in via proton symport reversible
   2,3-dihydroxicinnamic acid [extracellular] + proton [extracellular] ⇌ 2,3-dihydroxicinnamic acid [cytoplasm] + proton [cytoplasm]

36. 3-(2,3-Dihydroxyphenyl)propanoate transport in via proton symport reversible
   3-(2,3-Dihydroxyphenyl)propanoate [extracellular] + proton [extracellular] ⇌ 3-(2,3-Dihydroxyphenyl)propanoate [cytoplasm] + proton [cytoplasm]

37. ethanesulfonate transport via ABC system
   ATP [cytoplasm] + ethanesulfonate [extracellular] + Water [cytoplasm] → ADP [cytoplasm] + ethanesulfonate [cytoplasm] + proton [cytoplasm] + hydrogenphosphate [cytoplasm]
   Genes: (MAP4_RS18585 or MAP4_RS10105) and (MAP4_RS10100 or MAP4_RS18590) and (MAP4_RS10095 or MAP4_RS18580)

38. ethanol reversible transport via proton symport
   Ethanol [extracellular] + proton [extracellular] ⇌ Ethanol [cytoplasm] + proton [cytoplasm]

39. iron (III) transport via ABC system, EC 3.6.3.30
   ATP [cytoplasm] + Fe3+ [extracellular] + Water [cytoplasm] → ADP [cytoplasm] + Fe3+ [cytoplasm] + proton [cytoplasm] + hydrogenphosphate [cytoplasm]

40. iron III transport
   Fe3+ [extracellular] → Fe3+ [cytoplasm]
   Genes: MAP4_RS10340 and MAP4_RS10345

41. iron (III) dicitrate transport via ABC system
   ATP [cytoplasm] + 2 Citrate [extracellular] + Fe3+ [extracellular] + Water [cytoplasm] → ADP [cytoplasm] + 2 Citrate [cytoplasm] + Fe3+ [cytoplasm] + proton [cytoplasm] + hydrogenphosphate [cytoplasm]
   Genes: MAP4_RS03455

42. formate transport in via proton symport
   Formate [extracellular] + proton [extracellular] ⇌ Formate [cytoplasm] + proton [cytoplasm]
   Genes: MAP4_RS10370

43. Glycoaldehydye reversible transport
   glycolaldehyde [extracellular] ⇌ glycolaldehyde [cytoplasm]

44. D-glucose transport via ABC system, EC 3.6.3.17
   ATP [cytoplasm] + D-glucose [extracellular] + Water [cytoplasm] → ADP [cytoplasm] + D-glucose [cytoplasm] + proton [cytoplasm] + hydrogenphosphate [cytoplasm]
   Genes: unknown genes and MAP4_RS08685

45. Glycyl-L-asparagine transport via ABC system
   ATP [cytoplasm] + Glycyl-L-asparagine [extracellular] + Water [cytoplasm] → ADP [cytoplasm] + Glycyl-L-asparagine [cytoplasm] + proton [cytoplasm] + hydrogenphosphate [cytoplasm]
   Genes: MAP4_RS06620 or MAP4_RS17235 or MAP4_RS06610

46. Glycyl-L-aspartate transport via ABC system
   ATP [cytoplasm] + Glycyl-L-aspartate [extracellular] + Water [cytoplasm] → ADP [cytoplasm] + Glycyl-L-aspartate [cytoplasm] + proton [cytoplasm] + hydrogenphosphate [cytoplasm]
   Genes: MAP4_RS06620 or MAP4_RS17235 or MAP4_RS06610

47. Glycine betaine transport via ABC system
   ATP [cytoplasm] + glycine betaine [extracellular] + Water [cytoplasm] → ADP [cytoplasm] + glycine betaine [cytoplasm] + proton [cytoplasm] + hydrogenphosphate [cytoplasm]
   Genes: MAP4_RS17940 or MAP4_RS17925

48. sn-Glycerol 3-phosphate transport via ABC system, EC 3.6.3.20
   ATP [cytoplasm] + Glycerol 3-phosphate [extracellular] + Water [cytoplasm] → ADP [cytoplasm] + Glycerol 3-phosphate [cytoplasm] + proton [cytoplasm] + hydrogenphosphate [cytoplasm]
   Genes: MAP4_RS10315

49. Gly-Cys ABC transporter
   ATP [cytoplasm] + Gly-Cys [extracellular] + Water [cytoplasm] → ADP [cytoplasm] + Gly-Cys [cytoplasm] + proton [cytoplasm] + hydrogenphosphate [cytoplasm]
   Genes: MAP4_RS06620 or MAP4_RS17235 or MAP4_RS06610

50. Glycerol Transport via Channel
   Glycerol [cytoplasm] ⇌ Glycerol [extracellular]

51. Glycyl-L-glutamine transport via ABC system
   ATP [cytoplasm] + Glycyl-L-glutamine [extracellular] + Water [cytoplasm] → ADP [cytoplasm] + Glycyl-L-glutamine [cytoplasm] + proton [cytoplasm] + hydrogenphosphate [cytoplasm]
   Genes: MAP4_RS06620 or MAP4_RS17235 or MAP4_RS06610

52. Glycyl-L-glutamate transport via ABC system
   ATP [cytoplasm] + Glycyl-L-glutamate [extracellular] + Water [cytoplasm] → ADP [cytoplasm] + Glycyl-L-glutamate [cytoplasm] + proton [cytoplasm] + hydrogenphosphate [cytoplasm]
   Genes: MAP4_RS06620 or MAP4_RS17235 or MAP4_RS06610

53. Transport of Glycylleucine by the Apical Pept1 Amino Acid Transporters
   Glycylleucine [extracellular] + proton [extracellular] → Glycylleucine [cytoplasm] + proton [cytoplasm]
   Genes: MAP4_RS06620 or MAP4_RS17235 or MAP4_RS06610

54. Glycyl-L-methionine transport via ABC system
   ATP [cytoplasm] + Glycyl-L-methionine [extracellular] + Water [cytoplasm] → ADP [cytoplasm] + Glycyl-L-methionine [cytoplasm] + proton [cytoplasm] + hydrogenphosphate [cytoplasm]
   Genes: MAP4_RS06620 or MAP4_RS17235 or MAP4_RS06610

55. Glycyl-L-phenylalanine transport via ABC system
   ATP [cytoplasm] + Glycylphenylalanine [extracellular] + Water [cytoplasm] → ADP [cytoplasm] + Glycylphenylalanine [cytoplasm] + proton [cytoplasm] + hydrogenphosphate [cytoplasm]
   Genes: MAP4_RS06620 or MAP4_RS17235 or MAP4_RS06610

56. Glycyl-L-proline transport via ABC system
   ATP [cytoplasm] + Glycylproline [extracellular] + Water [cytoplasm] → ADP [cytoplasm] + Glycylproline [cytoplasm] + proton [cytoplasm] + hydrogenphosphate [cytoplasm]
   Genes: MAP4_RS06620 or MAP4_RS17235 or MAP4_RS06610

57. Glycyl-L-tyrosine transport via ABC system
   ATP [cytoplasm] + Glycyl-L-tyrosine [extracellular] + Water [cytoplasm] → ADP [cytoplasm] + Glycyl-L-tyrosine [cytoplasm] + proton [cytoplasm] + hydrogenphosphate [cytoplasm]
   Genes: MAP4_RS06620 or MAP4_RS17235 or MAP4_RS06610

58. H2O Transport via Diffusion
   Water [extracellular] ⇌ Water [cytoplasm]

59. Heme transport via ABC system, EC 3.6.3.41
   ATP [cytoplasm] + Water [cytoplasm] + Protoheme [extracellular] → ADP [cytoplasm] + proton [cytoplasm] + Protoheme [cytoplasm] + hydrogenphosphate [cytoplasm]

60. hexanesulfonate transport via ABC system
   ATP [cytoplasm] + Water [cytoplasm] + hexanesulfonate [extracellular] → ADP [cytoplasm] + proton [cytoplasm] + hexanesulfonate [cytoplasm] + hydrogenphosphate [cytoplasm]
   Genes: (MAP4_RS10095 or MAP4_RS18580) and (MAP4_RS18590 or MAP4_RS10100) and (MAP4_RS10105 or MAP4_RS18585)

61. Mercury (Hg+2) ABC transporter
   ATP [cytoplasm] + Water [cytoplasm] + Hg2+ [cytoplasm] → ADP [cytoplasm] + proton [cytoplasm] + Hg2+ [extracellular] + hydrogenphosphate [cytoplasm]
   Genes: MAP4_RS21975

62. isethionate transport via ABC system
   ATP [cytoplasm] + Water [cytoplasm] + Isethionic acid [extracellular] → ADP [cytoplasm] + proton [cytoplasm] + Isethionic acid [cytoplasm] + hydrogenphosphate [cytoplasm]
   Genes: (MAP4_RS10100 or MAP4_RS18590) and (MAP4_RS10095 or MAP4_RS18580) and (MAP4_RS18585 or MAP4_RS10105)

63. Isoniazid permease
   Isoniazid [extracellular] ⇌ Isoniazid [cytoplasm]

64. L-cysteate transport via ABC system
   L-cysteate(1-) [extracellular] + ATP [cytoplasm] + Water [cytoplasm] → L-cysteate(1-) [cytoplasm] + ADP [cytoplasm] + proton [cytoplasm] + hydrogenphosphate [cytoplasm]
   Genes: (MAP4_RS10105 or MAP4_RS18585) and (MAP4_RS10095 or MAP4_RS18580) and (MAP4_RS10100 or MAP4_RS18590)

65. maltohexaose transport via ABC system
   ATP [cytoplasm] + Water [cytoplasm] + Maltohexaose [extracellular] → ADP [cytoplasm] + proton [cytoplasm] + Maltohexaose [cytoplasm] + hydrogenphosphate [cytoplasm]
   Genes: MAP4_RS06330 or MAP4_RS06335 or MAP4_RS06340 or MAP4_RS06325

66. Maltotriose transport via ABC system, EC 3.6.3
   ATP [cytoplasm] + Water [cytoplasm] + maltotriose [extracellular] → ADP [cytoplasm] + proton [cytoplasm] + maltotriose [cytoplasm] + hydrogenphosphate [cytoplasm]
   Genes: MAP4_RS06335 and MAP4_RS06330 and MAP4_RS06325 and MAP4_RS06340

67. maltose transport via ABC system, EC 3.6.3.19
   ATP [cytoplasm] + Water [cytoplasm] + Maltose [extracellular] → ADP [cytoplasm] + proton [cytoplasm] + Maltose [cytoplasm] + hydrogenphosphate [cytoplasm]
   Genes: MAP4_RS06340 or (unknown gene and MAP4_RS08685 and unknown gene) or (MAP4_RS06330 and MAP4_RS06335 and MAP4_RS06325)

68. L-methionyl-L-alanine transport via ABC system
   ATP [cytoplasm] + Water [cytoplasm] + L-methionyl-L-alanine [extracellular] → ADP [cytoplasm] + proton [cytoplasm] + L-methionyl-L-alanine [cytoplasm] + hydrogenphosphate [cytoplasm]
   Genes: MAP4_RS06620 or MAP4_RS17235 or MAP4_RS06610

69. L-methionine transport via ABC system
   ATP [cytoplasm] + Water [cytoplasm] + L-methionine [extracellular] → ADP [cytoplasm] + proton [cytoplasm] + L-methionine [cytoplasm] + hydrogenphosphate [cytoplasm]
   Genes: 1199187.3.4386_23.peg

70. Menaquinone secretion (menaquinone 7)
   Menaquinone 7 [extracellular] → Menaquinone 7 [cytoplasm]

71. Menaquinone Secretion/ Uptake (Menaquinone 8)
   Menaquinone 8 [cytoplasm] ⇌ Menaquinone 8 [extracellular]

72. manganese transport in via proton symport
   proton [extracellular] + Mn2+ [extracellular] → proton [cytoplasm] + Mn2+ [cytoplasm]
   Genes: MAP4_RS08815 or MAP4_RS01240 or MAP4_RS20855 or MAP4_RS14900

73. MOPS transport via ABC system
   ATP [cytoplasm] + Water [cytoplasm] + 3-(n-Morpholino)Propanesulfonic Acid [extracellular] → ADP [cytoplasm] + proton [cytoplasm] + 3-(n-Morpholino)Propanesulfonic Acid [cytoplasm] + hydrogenphosphate [cytoplasm]
   Genes: (MAP4_RS10105 or MAP4_RS18585) and (MAP4_RS18590 or MAP4_RS10100) and (MAP4_RS18580 or MAP4_RS10095)

74. methanesulfonate transport via ABC system (periplasm)
   ATP [cytoplasm] + Water [cytoplasm] + methanesulfonate [extracellular] → ADP [cytoplasm] + proton [cytoplasm] + methanesulfonate [cytoplasm] + hydrogenphosphate [cytoplasm]
   Genes: (MAP4_RS18590 or MAP4_RS10100) and (MAP4_RS10095 or MAP4_RS18580) and (MAP4_RS18585 or MAP4_RS10105)

75. Sodium Proton Antiporter (H:Na Is 1:1)
   proton [extracellular] + Sodium [cytoplasm] ⇌ proton [cytoplasm] + Sodium [extracellular]
   Genes: MAP4_RS08930 or WP_003875351.1 or MAP4_RS05480 or WP_003878229.1 or ((WP_003878229.1 or MAP4_RS05480 or WP_003875351.1 or MAP4_RS08930) and unknown gene)

76. Transport of Ammonium ion, EC 3.2.1.18
   Ammonium [extracellular] ⇌ Ammonium [cytoplasm]

77. nickel transport via ABC system, EC 3.6.3.24
   ATP [cytoplasm] + Water [cytoplasm] + nickel [extracellular] → ADP [cytoplasm] + proton [cytoplasm] + nickel [cytoplasm] + hydrogenphosphate [cytoplasm]
   Genes: MAP4_RS04350

78. nitrate transport in via proton symport
   proton [extracellular] + Nitrate [extracellular] → proton [cytoplasm] + Nitrate [cytoplasm]
   Genes: MAP4_RS00275 or MAP4_RS00300 or MAP4_RS08625

79. nitrate transport in via nitrite antiport
   Nitrite [cytoplasm] + Nitrate [extracellular] → Nitrite [extracellular] + Nitrate [cytoplasm]
   Genes: 1199187.3.64_9.peg

80. O2 transport in via diffusion
   O2 [extracellular] → O2 [cytoplasm]

81. Lead (Pb+2) ABC transporter
   ATP [cytoplasm] + Water [cytoplasm] + Lead [cytoplasm] → ADP [cytoplasm] + proton [cytoplasm] + Lead [extracellular] + hydrogenphosphate [cytoplasm]
   Genes: MAP4_RS21975

82. L-phenylalanine reversible transport via proton symport
   proton [extracellular] + L-phenylalanine [extracellular] ⇌ proton [cytoplasm] + L-phenylalanine [cytoplasm]
   Genes: 1199187.3.4264_17.peg or 1199187.3.4265_17.peg

83. pimelate transport via diffusion, reversible
   Pimelate [extracellular] ⇌ Pimelate [cytoplasm]

84. phosphate transport via ABC system, EC 3.6.3.27
   ATP [cytoplasm] + Water [cytoplasm] + hydrogenphosphate [extracellular] → ADP [cytoplasm] + proton [cytoplasm] + 2 hydrogenphosphate [cytoplasm]
   Genes: (MAP4_RS14885 or MAP4_RS16010 or MAP4_RS21420 or MAP4_RS01890) and MAP4_RS15995 and (MAP4_RS16000 or MAP4_RS14875) and (MAP4_RS16005 or MAP4_RS14880)

85. Transport of Orthophosphate, EC 3.2.1.18
   proton [extracellular] + hydrogenphosphate [extracellular] ⇌ proton [cytoplasm] + hydrogenphosphate [cytoplasm]
   Genes: MAP4_RS20725

86. Diphosphate exporter
   Diphosphate [cytoplasm] → Diphosphate [extracellular]
   Genes: MAP4_RS20725

87. Transport of Proline via Pat4
   L-proline [extracellular] ⇌ L-proline [cytoplasm]
   Genes: MAP4_RS02740 or MAP4_RS18645

88. L-proline transport via ABC system
   ATP [cytoplasm] + Water [cytoplasm] + L-proline [extracellular] → ADP [cytoplasm] + proton [cytoplasm] + hydrogenphosphate [cytoplasm] + L-proline [cytoplasm]
   Genes: MAP4_RS17940

89. L proline transport in via proton symport
   proton [extracellular] + L-proline [extracellular] → proton [cytoplasm] + L-proline [cytoplasm]
   Genes: MAP4_RS02740 or MAP4_RS18645

90. Transport of Pyruvate Reversible via Proton Symport
   proton [extracellular] + Pyruvate [extracellular] ⇌ proton [cytoplasm] + Pyruvate [cytoplasm]

91. L-serine reversible transport via proton symport
   proton [extracellular] + L-serine [extracellular] ⇌ proton [cytoplasm] + L-serine [cytoplasm]

92. spermidine transport via ABC system, EC 3.6.3.31
   ATP [cytoplasm] + Water [cytoplasm] + Spermidine [extracellular] → ADP [cytoplasm] + proton [cytoplasm] + hydrogenphosphate [cytoplasm] + Spermidine [cytoplasm]

93. succinate transport via proton symport
   proton [extracellular] + Succinate [extracellular] ⇌ proton [cytoplasm] + Succinate [cytoplasm]

94. sulfoacetate transport via ABC system
   ATP [cytoplasm] + Water [cytoplasm] + sulfoacetate [extracellular] → ADP [cytoplasm] + proton [cytoplasm] + hydrogenphosphate [cytoplasm] + sulfoacetate [cytoplasm]
   Genes: (MAP4_RS18580 or MAP4_RS10095) and (MAP4_RS18590 or MAP4_RS10100) and (MAP4_RS10105 or MAP4_RS18585)

95. sulfate transport via ABC system, EC 3.6.3.25
   ATP [cytoplasm] + Water [cytoplasm] + sulfate [extracellular] → ADP [cytoplasm] + proton [cytoplasm] + hydrogenphosphate [cytoplasm] + sulfate [cytoplasm]
   Genes: MAP4_RS08065 and MAP4_RS08070 and MAP4_RS08075 and MAP4_RS08080

96. taurine transport via ABC system, EC 3.6.3.36
   ATP [cytoplasm] + Water [cytoplasm] + Taurine [extracellular] → ADP [cytoplasm] + proton [cytoplasm] + hydrogenphosphate [cytoplasm] + Taurine [cytoplasm]
   Genes: (MAP4_RS10105 or MAP4_RS18585) and (MAP4_RS10100 or MAP4_RS18590) and (MAP4_RS10095 or MAP4_RS18580)

97. L-tryptophan reversible transport via proton symport
   proton [extracellular] + L-tryptophan [extracellular] ⇌ proton [cytoplasm] + L-tryptophan [cytoplasm]
   Genes: 1199187.3.4264_17.peg or 1199187.3.4265_17.peg

98. thiosulfate transport via ABC system, EC 3.6.3.25
   ATP [cytoplasm] + Water [cytoplasm] + thiosulfate(2-) [extracellular] → ADP [cytoplasm] + proton [cytoplasm] + hydrogenphosphate [cytoplasm] + thiosulfate(2-) [cytoplasm]
   Genes: MAP4_RS08065 or MAP4_RS08080

99. L-tyrosine reversible transport via proton symport
   proton [extracellular] + L-tyrosine [extracellular] ⇌ proton [cytoplasm] + L-tyrosine [cytoplasm]
   Genes: 1199187.3.4264_17.peg or 1199187.3.4265_17.peg

100. Major Facilitator(MFS) TCDB:2.A.1.14.6
   Chloride [extracellular] ⇌ Chloride [cytoplasm]
   Genes: MAP4_RS00390

101. 7-Aminoclonazepam transport, reversible, hypothetical reaction
   7-Aminoclonazepam [extracellular] ⇌ 7-Aminoclonazepam [cytoplasm]

102. 7-Amino Nitrozepam transport, reversible, hypothetical reaction
   7-Amino Nitrozepam [extracellular] ⇌ 7-Amino Nitrozepam [cytoplasm]

103. Chloramphenicol transport, reversible, hypothetical reaction
   Chloramphenicol [extracellular] ⇌ Chloramphenicol [cytoplasm]

104. Clonazepam transport, reversible, hypothetical reaction
   Clonazepam [extracellular] ⇌ Clonazepam [cytoplasm]

105. Nitrosochloramphenicol transport, reversible, hypothetical reaction
   Nitrosochloramphenicol [extracellular] ⇌ Nitrosochloramphenicol [cytoplasm]

106. Nitrazepam transport, reversible, hypothetical reaction
   Nitrazepam, Benzalin, Neozepam [extracellular] ⇌ Nitrazepam, Benzalin, Neozepam [cytoplasm]

107. Copper transport via ABC system, EC 3.6.3.4
   ATP [cytoplasm] + Cu2+ [extracellular] + Water [cytoplasm] → ADP [cytoplasm] + Cu2+ [cytoplasm] + proton [cytoplasm] + hydrogenphosphate [cytoplasm]
   Genes: MAP4_RS21975

108. Copper export via ATPase, EC 3.6.3, 3.6.3.4
   ATP [cytoplasm] + Cu2+ [cytoplasm] + Water [cytoplasm] → ADP [cytoplasm] + Cu2+ [extracellular] + proton [cytoplasm] + hydrogenphosphate [cytoplasm]
   Genes: MAP4_RS21975

109. magnesium transport via ABC system, EC 3.6.3.2
   ATP [cytoplasm] + Water [cytoplasm] + magnesium [extracellular] → ADP [cytoplasm] + proton [cytoplasm] + magnesium [cytoplasm] + hydrogenphosphate [cytoplasm]

110. magnesium transport in/out via permease (no H+)
   magnesium [cytoplasm] ⇌ magnesium [extracellular]
   Genes: WP_003878459.1 or MAP4_RS06355

Subsystem: Transport, extracellular